Path2Models BMID000000141769: One carbon pool by folate
Organism: Acetobacter pasteurianus IFO 3283-32
19 reactions and 12 genes.
The model assigns no subsystems; reactions are grouped by the KEGG pathway of their KEGG reaction, so a group may be only a fragment of its pathway. Arrows are two-way because the pipeline did not curate directions.

1. 5,10-methylenetetrahydrofolate,NADPH:dUMP C-methyltransferase (MNXR16754_i), EC 2.1.1.148
   H(+) + (6R)-5,10-methylenetetrahydrofolate + dUMP + NADPH ⇌ dTMP + NADP(+) + (6S)-5,6,7,8-tetrahydrofolate  (intracellular)
   Genes: APA32_24920
   KEGG R06613

2. 5-methyltetrahydrofolate:NADP+ oxidoreductase (MNXR3645_i), EC 1.5.1.20, 1.7.99.5
   H(+) + (6R)-5,10-methylenetetrahydrofolate + NADPH ⇌ 5-methyltetrahydrofolate(2-) + NADP(+)  (intracellular)
   Genes: APA32_02240
   KEGG R01224

3. 5-Methyltetrahydrofolate:L-homocysteine S-methyltransferase (MNXR3495_i), EC 2.1.1.13, 2.1.1.14
   L-methionine zwitterion + (6S)-5,6,7,8-tetrahydrofolate ⇌ homocysteine zwitterion + 5-methyltetrahydrofolate(2-)  (intracellular)
   Genes: APA32_24490 or APA32_42270
   KEGG R00946

4. 5-methyltetrahydrofolate:NAD+ oxidoreductase (MNXR3644_i), EC 1.5.1.20
   H(+) + NADH(2-) + (6R)-5,10-methylenetetrahydrofolate ⇌ 5-methyltetrahydrofolate(2-) + NAD(+)  (intracellular)
   Genes: APA32_02240
   KEGG R07168

5. 5-methyltetrahydrofolate:ferredoxin oxidoreductase (MNXR8683_i), EC 1.5.7.1
   2 H(+) + 2 reduced ferredoxin + (6R)-5,10-methylenetetrahydrofolate ⇌ 2 oxidized ferredoxin + 5-methyltetrahydrofolate(2-)  (intracellular)
   Genes: APA32_02240
   KEGG R01217

6. 5,10-methylenetetrahydrofolate:NAD+ oxidoreductase (MNXR3643_i), EC 1.5.1.15, 1.5.1.5
   (6R)-5,10-methylenetetrahydrofolate + NAD(+) ⇌ NADH(2-) + (6R)-5,10-methenyltetrahydrofolate  (intracellular)
   Genes: APA32_02250
   KEGG R01218

7. R04326 (MNXR15637_i), EC 2.1.2.2
   H2O + N(1)-(5-phospho-D-ribosyl)glycinamide(1-) + (6R)-5,10-methenyltetrahydrofolate ⇌ 2 H(+) + N(2)-formyl-N(1)-(5-phospho-D-ribosyl)glycinamide(2-) + (6S)-5,6,7,8-tetrahydrofolate  (intracellular)
   Genes: APA32_08770
   KEGG R04326

8. 10-Formyltetrahydrofolate:5'-phosphoribosylglycinamide formyltransferase (MNXR2551_i), EC 2.1.2.2
   H(+) + N(2)-formyl-N(1)-(5-phospho-D-ribosyl)glycinamide(2-) + (6S)-5,6,7,8-tetrahydrofolate ⇌ 10-formyltetrahydrofolate(2-) + N(1)-(5-phospho-D-ribosyl)glycinamide(1-)  (intracellular)
   Genes: APA32_08770 or APA32_02950
   KEGG R04325

9. 10-Formyltetrahydrofolate:5'-phosphoribosyl-5-amino-4-imidazolecarboxamide formyltransferase (MNXR588_i), EC 2.1.2.3
   10-formyltetrahydrofolate(2-) + 5-amino-1-(5-phospho-D-ribosyl)imidazole-4-carboxamide(2-) ⇌ 5-formamido-1-(5-phospho-D-ribosyl)imidazole-4-carboxamide(2-) + (6S)-5,6,7,8-tetrahydrofolate  (intracellular)
   Genes: APA32_02950 or APA32_08770
   KEGG R04560

10. 5,10-Methylenetetrahydrofolate:glycine hydroxymethyltransferase (MNXR2619_i), EC 2.1.2.1
   (6R)-5,10-methylenetetrahydrofolate + H2O + glycine ⇌ L-serine + (6S)-5,6,7,8-tetrahydrofolate  (intracellular)
   Genes: APA32_19360 or APA32_24240
   KEGG R00945

11. S-aminomethyldihydrolipoylprotein:(6S)-tetrahydrofolate aminomethyltransferase (ammonia-forming) (MNXR55550_i), EC 2.1.2.10
   NH4(+) + dihydrolipoylprotein + (6R)-5,10-methylenetetrahydrofolate ⇌ (6S)-5,6,7,8-tetrahydrofolate + S(8)-aminomethyldihydrolipoylprotein  (intracellular)
   Genes: APA32_24240 or APA32_19360
   KEGG R04125

12. 10-Formyltetrahydrofolate amidohydrolase (MNXR2317_i), EC 3.5.1.10
   H2O + 10-formyltetrahydrofolate(2-) ⇌ H(+) + formate + (6S)-5,6,7,8-tetrahydrofolate  (intracellular)
   Genes: APA32_05510
   KEGG R00944

13. Formate:tetrahydrofolate ligase (ADP-forming) (MNXR2319_i), EC 3.5.4.9, 6.3.4.3
   ATP + formate + (6S)-5,6,7,8-tetrahydrofolate ⇌ 10-formyltetrahydrofolate(2-) + ADP + phosphate  (intracellular)
   Genes: APA32_02950 or APA32_08770
   KEGG R00943

14. 5,10-Methenyltetrahydrofolate 5-hydrolase (decyclizing) (MNXR3641_i), EC 3.5.4.9, 6.3.4.3
   H2O + (6R)-5,10-methenyltetrahydrofolate ⇌ H(+) + 10-formyltetrahydrofolate(2-)  (intracellular)
   Genes: APA32_02250
   KEGG R01655

15. 10-Formyltetrahydrofolate:L-methionyl-tRNA N-formyltransferase (MNXR55425_i), EC 2.1.2.9
   (6S)-5,6,7,8-tetrahydrofolate + N-formylmethionyl-tRNA(fMet) ⇌ 10-formyltetrahydrofolate(2-) + Met-tRNA(Met)  (intracellular)
   Genes: APA32_06730
   KEGG R03940

16. 5,10-Methylenetetrahydrofolate:D-alanine 2-hydroxymethyltransferase (MNXR14750_i), EC 2.1.2.7
   D-alanine zwitterion + (6R)-5,10-methylenetetrahydrofolate + H2O ⇌ 2-methylserine zwitterion + (6S)-5,6,7,8-tetrahydrofolate  (intracellular)
   Genes: APA32_19360 or APA32_24240
   KEGG R01225

17. 5,10-methylenetetrahydrofolate:NADP+ oxidoreductase (MNXR3642_i), EC 1.5.1.5
   (6R)-5,10-methylenetetrahydrofolate + NADP(+) ⇌ (6R)-5,10-methenyltetrahydrofolate + NADPH  (intracellular)
   Genes: APA32_02250
   KEGG R01220

18. 5-Formyltetrahydrofolate cyclo-ligase (ADP-forming) (MNXR55443_i), EC 6.3.3.2
   H(+) + ATP + 5-Formyltetrahydrofolate ⇌ H(+) + (6R)-5,10-methenyltetrahydrofolate + ADP + phosphate  (intracellular)
   Genes: APA32_02560
   KEGG R02301

19. S-Aminomethyldihydrolipoylprotein:(6S)-tetrahydrofolate aminomethyltransferase (ammonia-forming) (MNXR55428_i), EC 2.1.2.10
   H2O + (6R)-5,10-methenyltetrahydrofolate ⇌ H(+) + 5-Formyltetrahydrofolate  (intracellular)
   Genes: APA32_24240
   KEGG R02300